KBase model GCF_000025565.1: Riboflavin metabolism
Organism: Enterobacter cloacae subsp. cloacae ATCC 13047
9 reactions and 6 genes.
The model file names no subsystems; reactions are grouped by the subsystem or pathway that their identifiers have in BiGG, VMH, KEGG or MetaCyc, so a group may be only a fragment of its pathway.

- D-Ribulose5-phosphate -> Formate + H+ + 3-4-dihydroxy-2-butanone4-phosphate in the cytosol. D-ribulose 5-phosphate formate-lyase (L-3,4-dihydroxybutan-2-one 4-phosphate-forming) (EC 4.1.99.12), encoded by ECL_01744 and ECL_04376.
- 4--1-D-Ribitylamino-5-aminouracil + 3-4-dihydroxy-2-butanone4-phosphate <-> 2 H2O + Phosphate + H+ + 6-7-Dimethyl-8--1-D-ribityllumazine in the cytosol. 5-amino-6-(D-ribitylamino)uracil butanedionetransferase (EC 2.5.1.78), encoded by ECL_01173.
- H+ + 2 6-7-Dimethyl-8--1-D-ribityllumazine -> Riboflavin + 4--1-D-Ribitylamino-5-aminouracil in the cytosol. 6,7-Dimethyl-8-(1-D-ribityl)lumazine:6,7-dimethyl-8-(1-D-ribityl)lumazine 2,3-butanediyltransferase (EC 2.5.1.9), encoded by ECL_02345.
- ATP + Riboflavin <-> ADP + FMN + H+ in the cytosol. ATP:riboflavin 5'-phosphotransferase (EC 2.7.1.26), encoded by ECL_00833.
- ATP + FMN -> PPi + FAD in the cytosol. ATP:FMN adenylyltransferase (EC 2.7.7.2), encoded by ECL_00833.
- 3 H2O + GTP -> PPi + Formate + 3 H+ + 2,5-Diamino-6-(5'-phosphoribosylamino)-4-pyrimidineone in the cytosol. GTP 7,8-8,9-dihydrolase (diphosphate-forming) (EC 3.5.4.25), encoded by ECL_01744.
- H2O + H+ + 2,5-Diamino-6-(5'-phosphoribosylamino)-4-pyrimidineone -> NH3 + 5-Amino-6--5-phosphoribosylaminouracil in the cytosol. 2,5-Diamino-6-hydroxy-4-(5-phosphoribosylamino)-pyrimidine 2-aminohydrolase (EC 3.5.4.26), encoded by ECL_01172.
- NADP + 5-Amino-6--5-phosphoribitylaminouracil <-> NADPH + H+ + 5-Amino-6--5-phosphoribosylaminouracil in the cytosol. 5-amino-6-(5-phosphoribitylamino)uracil:NADP+ 1'-oxidoreductase (EC 1.1.1.193), encoded by ECL_01172.
- H2O + 5-Amino-6--5-phosphoribitylaminouracil -> Phosphate + 4--1-D-Ribitylamino-5-aminouracil in the cytosol. pyrimidine phosphatase (EC 3.1.3.-, 3.1.3.104), no gene assigned.